One subsystem of Generated by homology with MetaCyc database (JunGeng/Microbiota-D3), a genome-scale metabolic model of Bacteroides thetaiotaomicron: 6 reactions and 5 genes.

1. dUDP kinase, EC 2.7.4.6
   ATP + dUDP -> ADP + dUTP  (system)
   Genes: NP_812836.1

2. dUTP diphosphatase;dUTP pyrophosphohydrolase;deoxyuridine 5'-triphosphate nucleotidohydrolase;deoxyuridine triphosphatase, EC 3.6.1.23, 3.6.1.9
   dUTP + H2O -> dUMP + diphosphate + H+  (system)
   Genes: NP_812373.1

3. dTMP synthase;thymidylate synthase;5,10-methylenetetrahydrofolate:dUMP C-methyltransferase, EC 2.1.1.45
   dUMP + (-)CH2H4folate -> DIHYDROFOLATE-GLU-N + dTMP  (system)
   Genes: NP_810960.1

4. dTDP kinase, EC 2.7.4.6
   ATP + dTDP -> ADP + dTTP  (system)
   Genes: NP_812836.1 or NP_813298.1

5. CDP reductase, EC 1.17.4.1
   CDP + Red-Thioredoxin -> dCDP + Ox-Thioredoxin + H2O  (system)
   Genes: NP_811058.1

6. dCDP kinase, EC 2.7.4.6
   ATP + dCDP -> ADP + dCTP  (system)
   Genes: NP_812836.1 or NP_813298.1

Subsystem: pyrimidine deoxyribonucleotides de novo biosynthesis I